E. coli iJR904 (bioasp/meneco-pp): Methylglyoxal Metabolism
Organism: an organism or community that the file does not name
9 reactions.
The model file names no subsystems; reactions are grouped by the subsystem or pathway that their identifiers have in BiGG, VMH, KEGG or MetaCyc, so a group may be only a fragment of its pathway.

reaction | equation | compartment | EC | gene rule | PMID
AACTOOR: Aminoacetone:oxygen oxidoreductase(deaminating)(flavin-containing) | Aminoacetone + H2O + O2 → Hydrogen peroxide + Methylglyoxal + Ammonium | cytosol | 1.4.3.21, 1.4.3.4, 1.4.3.6 | - | -
ALR2: Aldose reductase (methylglyoxal) | H+ + Methylglyoxal + NADPH → Acetol cytosol + NADP+ | cytosol | 1.1.1, 1.1.1.- | - | -
GLYOX3: Glyoxalase III | H2O + Methylglyoxal → H+ + lac-D | cytosol | 4.2.1.130 | - | -
LALDO2x: D-Lactaldehyde:NAD+ 1-oxidoreductase | H+ + Methylglyoxal + NADH → lald-D + NAD+ | cytosol | 1.1.1.78, 1.1.1.79 | - | -
LCARR: Lacaldehyde reductase (R-propane-1,2-diol forming) | H+ + lald-D + NADH ⇌ NAD+ + (R)-Propane-1,2-diol | cytosol | 1.1.1.77 | - | -
LALDO3: L-Lactaldehyde:NADP+ 1-oxidoreductase | H+ + Methylglyoxal + NADPH → NADP+ + lald-L | cytosol | 1.1.1.283, 1.2.1.49 | - | -
LGTHL: Lactoylglutathione lyase | Reduced glutathione + Methylglyoxal → (R)-S-Lactoylglutathione | cytosol | 4.4.1.5 | - | -
GLYOX: Hydroxyacylglutathione hydrolase | H2O + (R)-S-Lactoylglutathione → Reduced glutathione + H+ + lac-D | cytosol | 3.1.2.6 | - | -
MGSA: Methylglyoxal synthase | Dihydroxyacetone phosphate → Methylglyoxal + Phosphate | cytosol | 4.2.3.3 | - | -